Cardiolipin Biosynthesis CL(12:0/13:0/i-16:0/a-17:0) (SMP0616633)

Organism: Rattus norvegicus
Category: Metabolite Pathway / Metabolic
Propagated by homology from SMP0189833

Description:
Cardiolipin (CL) is an important component of the inner mitochondrial membrane where it constitutes about 20% of the total lipid composition. It is essential for the optimal function of numerous enzymes that are involved in mitochondrial energy metabolism (Wikipedia). Cardiolipin biosynthesis occurs mainly in the mitochondria, but there also exists an alternative synthesis route for CDP-diacylglycerol that takes place in the endoplasmic reticulum. This second route may supplement this pathway. All membrane-localized enzymes are coloured dark green in the image. First, dihydroxyacetone phosphate (or glycerone phosphate) from glycolysis is used by the cytosolic enzyme glycerol-3-phosphate dehydrogenase [NAD(+)] to synthesize sn-glycerol 3-phosphate. Second, the mitochondrial outer membrane enzyme glycerol-3-phosphate acyltransferase esterifies an acyl-group to the sn-1 position of sn-glycerol 3-phosphate to form 1-acyl-sn-glycerol 3-phosphate (lysophosphatidic acid or LPA). Third, the enzyme 1-acyl-sn-glycerol-3-phosphate acyltransferase converts LPA into phosphatidic acid (PA or 1,2-diacyl-sn-glycerol 3-phosphate) by esterifying an acyl-group to the sn-2 position of the glycerol backbone. PA is then transferred to the inner mitochondrial membrane to continue cardiolipin synthesis. Fourth, magnesium-dependent phosphatidate cytidylyltransferase catalyzes the conversion of PA into CDP-diacylglycerol. Fifth, CDP-diacylglycerol--glycerol-3-phosphate 3-phosphatidyltransferase synthesizes phosphatidylglycerophosphate (PGP). Sixth, phosphatidylglycerophosphatase and protein-tyrosine phosphatase dephosphorylates PGP to form phosphatidylglycerol (PG). Last, cardiolipin synthase catalyzes the synthesis of cardiolipin by transferring a phosphatidyl group from a second CDP-diacylglycerol to PG. It requires a divalent metal cation cofactor.

References:
PMID 15057822, PMID 22673903, PMID 15489334, PMID 15632090